filtered-Reactions.tbl (DriesClose/Validation-PaRMMoSaHN): adenosine ribonucleotides de novo biosynthesis
Organism: an organism or community that the file does not name
5 reactions and 4 genes.

reaction | equation | compartment | EC | gene rule | PMID
ATP:AMP phosphotransferase | H+ + ATP + AMP <-> 2 ADP | cytosol | 2.7.4.3 | EABAIN_11480 | -
IMP:L-aspartate ligase (GDP-forming) | GTP + L-Aspartate + IMP -> Phosphate + 2 H+ + GDP + Adenylosuccinate | cytosol | 6.3.4.4 | EABAIN_10855 | -
N6-(1,2-dicarboxyethyl)AMP AMP-lyase (fumarate-forming) | Adenylosuccinate <-> AMP + Fumarate | cytosol | 4.3.2.2 | EABAIN_08855 | -
1-(5'-Phosphoribosyl)-5-amino-4-(N-succinocarboxamide)-imidazole AMP-lyase | SAICAR <-> H+ + Fumarate + AICAR | cytosol | 4.3.2.2 | EABAIN_08855 | -
ATP:dAMP phosphotransferase | H+ + ATP + dAMP <-> ADP + dADP | cytosol | 2.7.4.3 | EABAIN_10615 or EABAIN_11480 | -